Oleic Acid Oxidation (SMP0463021)

Organism: Bacteroides cellulosilyticus DSM 14838
Category: Metabolite Pathway / Metabolic
Propagated by homology from SMP0002039

Summary:
The process of oleic acid B-oxidation starts with a 2-trans,5-cis-tetradecadienoyl-CoA that can be either be processed by an enoyl-CoA hydratase by interacting with a water molecules resulting in a 3-hydroxy-5-cis-tetradecenoyl-CoA, which can be oxidized in the fatty acid beta-oxidation. On the other hand 2-trans,5-cis-tetradecadienoyl-CoA can become a 3-trans,5-cis-tetradecadienoyl-CoA through a isomerase. This results interact with a water molecule through a acyl-CoA thioesterase resulting in a hydrogen ion, a coenzyme A and a 3,5-tetradecadienoate